One subsystem of KBase model GCF_000478885.1, a genome-scale metabolic model of Adlercreutzia equolifaciens DSM 19450: 5 reactions and 3 genes.
The model file names no subsystems; reactions are grouped by the subsystem or pathway that their identifiers have in BiGG, VMH, KEGG or MetaCyc, so a group may be only a fragment of its pathway.

1. 2C-methyl-D-erythritol 2,4 cyclodiphosphate dehydratase
   NADH + H+ + 2-C-methyl-D-erythritol2-4-cyclodiphosphate -> H2O + NAD + 1-Hydroxy-2-methyl-2-butenyl 4-diphosphate  (cytosol)
   Genes: ispG

2. thiazole phosphate synthesis
   ATP + L-Tyrosine + L-Cysteine + 1-deoxy-D-xylulose5-phosphate -> H2O + CO2 + PPi + AMP + L-Alanine + 2 H+ + 4-Methyl-5--2-phosphoethyl-thiazole + 4-Hydroxy-benzylalcohol  (cytosol)
   Genes: nifS and AEQU_RS04195

3. 4-amino-2-methyl-5-phosphomethylpyrimidine synthetase
   H2O + NAD + AIR -> NADH + 2 Formate + 4 H+ + 4-Amino-5-phosphomethyl-2-methylpyrimidine  (cytosol)

4. S-adenosylmethione:2-demethylmenaquinone methyltransferase
   S-Adenosyl-L-methionine + 2-Demethylmenaquinone 8 -> S-Adenosyl-homocysteine + H+ + Menaquinone 8  (cytosol)

5. protoporphyrinogen oxidase (anaerobic), EC 1.3.3.4
   3 Fumarate + ProtoporphyrinogenIX -> 3 Succinate + Protoporphyrin  (cytosol)

Subsystem: Cofactor and Prosthetic Group Biosynthesis